One subsystem of AGORA2 Escherichia coli CFT073, a genome-scale metabolic model of Escherichia coli CFT073, version 2.01: 1144 reactions (part 2 of 6).

- L-alanyl-L-aspartate [periplasm] + ATP [cytosol] + H2O [cytosol] => ADP [cytosol] + L-alanyl-L-aspartate [cytosol] + H+ [cytosol] + phosphate [cytosol]. L-alanyl-L-aspartate transport via ABC system, periplasmatic, no gene assigned.
- L-alanyl-L-glutamine [extracellular space] <=> L-alanyl-L-glutamine [periplasm]. L-alanyl-L-glutamine diffusion extracellular to periplasm, no gene assigned.
- L-alanyl-L-glutamine [periplasm] + ATP [cytosol] + H2O [cytosol] => ADP [cytosol] + L-alanyl-L-glutamine [cytosol] + H+ [cytosol] + phosphate [cytosol]. L-alanyl-L-glutamine transport via ABC system, periplasmatic, no gene assigned.
- L-alanyl-L-glutamate [extracellular space] <=> L-alanyl-L-glutamate [periplasm]. L-alanyl-L-glutamate diffusion extracellular to periplasm, no gene assigned.
- L-alanyl-L-glutamate [periplasm] + ATP [cytosol] + H2O [cytosol] => ADP [cytosol] + L-alanyl-L-glutamate [cytosol] + H+ [cytosol] + phosphate [cytosol]. L-alanyl-L-glutamate transport via ABC system, periplasmatic, no gene assigned.
- L-alanylglycine [extracellular space] <=> L-alanylglycine [periplasm]. L-alanylglycine diffusion extracellular to periplasm, no gene assigned.
- L-alanylglycine [periplasm] + ATP [cytosol] + H2O [cytosol] => ADP [cytosol] + L-alanylglycine [cytosol] + H+ [cytosol] + phosphate [cytosol]. L-alanylglycine transport via ABC system, periplasmatic, no gene assigned.
- L-alanyl-L-histidine [extracellular space] <=> L-alanyl-L-histidine [periplasm]. L-alanyl-L-histidine diffusion extracellular to periplasm, no gene assigned.
- L-alanyl-L-histidine [periplasm] + ATP [cytosol] + H2O [cytosol] => ADP [cytosol] + L-alanyl-L-histidine [cytosol] + H+ [cytosol] + phosphate [cytosol]. L-alanyl-L-histidine transport via ABC system, periplasmatic, no gene assigned.
- L-alanyl-L-leucine [extracellular space] <=> L-alanyl-L-leucine [periplasm]. L-alanyl-L-leucine diffusion extracellular to periplasm, no gene assigned.
- L-alanyl-L-leucine [periplasm] + ATP [cytosol] + H2O [cytosol] => ADP [cytosol] + L-alanyl-L-leucine [cytosol] + H+ [cytosol] + phosphate [cytosol]. L-alanyl-L-leucine transport via ABC system, periplasmatic, no gene assigned.
- L-alanyl-L-threonine [extracellular space] <=> L-alanyl-L-threonine [periplasm]. L-alanyl-L-threonine diffusion extracellular to periplasm, no gene assigned.
- L-alanyl-L-threonine [periplasm] + ATP [cytosol] + H2O [cytosol] => ADP [cytosol] + L-alanyl-L-threonine [cytosol] + H+ [cytosol] + phosphate [cytosol]. L-alanyl-L-threonine transport via ABC system, periplasmatic, no gene assigned.
- D-alanine [extracellular space] <=> D-alanine [periplasm]. D-alanine diffusion extracellular to periplasm, no gene assigned.
- D-alanine [periplasm] + H+ [periplasm] <=> D-alanine [cytosol] + H+ [cytosol]. D-Alanine Transport via Proton Symport, periplasmatic, no gene assigned.
- L-alanine [extracellular space] <=> L-alanine [periplasm]. L-alanine diffusion extracellular to periplasm, no gene assigned.
- L-alanine [periplasm] <=> L-alanine [cytosol]. Transport of Alanine via Pat4, periplasmatic, no gene assigned.
- L-alanine [periplasm] + H+ [periplasm] => L-alanine [cytosol] + H+ [cytosol]. L-alanine transport in via proton symport, periplasmatic, no gene assigned.
- Allantoin [extracellular space] <=> Allantoin [periplasm]. Allantoin diffusion extracellular to periplasm, no gene assigned.
- Allantoin [periplasm] + H+ [periplasm] <=> Allantoin [cytosol] + H+ [cytosol]. Allatoin transport in via proton symport, periplasmatic, no gene assigned.
- 4-Hydroxyalprazolam Glucuronide [extracellular space] <=> 4-Hydroxyalprazolam Glucuronide [periplasm]. 4-Hydroxyalprazolam Glucuronide diffusion extracellular to periplasm, no gene assigned.
- 4-Hydroxyalprazolam Glucuronide [periplasm] + H+ [periplasm] => 4-Hydroxyalprazolam Glucuronide [cytosol] + H+ [cytosol]. Glucuronate transport in via proton symport 4-Hydroxyalprazolam Glucuronide, periplasmatic, no gene assigned.
- 4-Hydroxyalprazolam [cytosol] => 4-Hydroxyalprazolam [periplasm]. beta-glucuronidase reaction product export 4-Hydroxyalprazolam, periplasmatic, no gene assigned.
- 4-Hydroxyalprazolam [extracellular space] <=> 4-Hydroxyalprazolam [periplasm]. 4-Hydroxyalprazolam diffusion extracellular to periplasm, no gene assigned.
- Alpha-Hydroxyalprazolam Glucuronide [extracellular space] <=> Alpha-Hydroxyalprazolam Glucuronide [periplasm]. Alpha-Hydroxyalprazolam Glucuronide diffusion extracellular to periplasm, no gene assigned.
- Alpha-Hydroxyalprazolam Glucuronide [periplasm] + H+ [periplasm] => Alpha-Hydroxyalprazolam Glucuronide [cytosol] + H+ [cytosol]. Glucuronate transport in via proton symport Alpha-Hydroxyalprazolam Glucuronide, periplasmatic, no gene assigned.
- Alpha-Hydroxyalprazolam [cytosol] => Alpha-Hydroxyalprazolam [periplasm]. beta-glucuronidase reaction product export Alpha-Hydroxyalprazolam, periplasmatic, no gene assigned.
- Alpha-Hydroxyalprazolam [extracellular space] <=> Alpha-Hydroxyalprazolam [periplasm]. Alpha-Hydroxyalprazolam diffusion extracellular to periplasm, no gene assigned.
- Desmethylalfentanil Glucuronide (AM14 Glucuronide) [extracellular space] <=> Desmethylalfentanil Glucuronide (AM14 Glucuronide) [periplasm]. Desmethylalfentanil Glucuronide (AM14 Glucuronide) diffusion extracellular to periplasm, no gene assigned.
- Desmethylalfentanil Glucuronide (AM14 Glucuronide) [periplasm] + H+ [periplasm] => Desmethylalfentanil Glucuronide (AM14 Glucuronide) [cytosol] + H+ [cytosol]. Glucuronate transport in via proton symport Desmethylalfentanil Glucuronide (AM14 Glucuronide), periplasmatic, no gene assigned.
- Desmethylalfentanil (AM14) [cytosol] => Desmethylalfentanil (AM14) [periplasm]. beta-glucuronidase reaction product export Desmethylalfentanil (AM14), periplasmatic, no gene assigned.
- Desmethylalfentanil (AM14) [extracellular space] <=> Desmethylalfentanil (AM14) [periplasm]. Desmethylalfentanil (AM14) diffusion extracellular to periplasm, no gene assigned.
- AM1c (cyclosporine) [cytosol] => AM1c (cyclosporine) [periplasm]. beta-glucuronidase reaction product export AM1c (cyclosporine), periplasmatic, no gene assigned.
- AM1c (cyclosporine) [extracellular space] <=> AM1c (cyclosporine) [periplasm]. AM1c (cyclosporine) diffusion extracellular to periplasm, no gene assigned.
- AM1c-glucuronide (cyclosporine) [extracellular space] <=> AM1c-glucuronide (cyclosporine) [periplasm]. AM1c-glucuronide (cyclosporine) diffusion extracellular to periplasm, no gene assigned.
- AM1c-glucuronide (cyclosporine) [periplasm] + H+ [periplasm] => AM1c-glucuronide (cyclosporine) [cytosol] + H+ [cytosol]. Glucuronate transport in via proton symport AM1c-glucuronide (cyclosporine), periplasmatic, no gene assigned.
- N-(4-Hydroxyphenyl)Propanamide Glucuronide (AM5 Glucuronide) [extracellular space] <=> N-(4-Hydroxyphenyl)Propanamide Glucuronide (AM5 Glucuronide) [periplasm]. N-(4-Hydroxyphenyl)Propanamide Glucuronide (AM5 Glucuronide) diffusion extracellular to periplasm, no gene assigned.
- N-(4-Hydroxyphenyl)Propanamide Glucuronide (AM5 Glucuronide) [periplasm] + H+ [periplasm] => N-(4-Hydroxyphenyl)Propanamide Glucuronide (AM5 Glucuronide) [cytosol] + H+ [cytosol]. Glucuronate transport in via proton symport N-(4-Hydroxyphenyl)Propanamide Glucuronide (AM5 Glucuronide), periplasmatic, no gene assigned.
- N-(4-Hydroxyphenyl)Propanamide (AM5) [cytosol] => N-(4-Hydroxyphenyl)Propanamide (AM5) [periplasm]. beta-glucuronidase reaction product export N-(4-Hydroxyphenyl)Propanamide (AM5), periplasmatic, no gene assigned.
- N-(4-Hydroxyphenyl)Propanamide (AM5) [extracellular space] <=> N-(4-Hydroxyphenyl)Propanamide (AM5) [periplasm]. N-(4-Hydroxyphenyl)Propanamide (AM5) diffusion extracellular to periplasm, no gene assigned.
- Desmethylnoralfentanil Glucuronide (AM6 Glucuronide) [extracellular space] <=> Desmethylnoralfentanil Glucuronide (AM6 Glucuronide) [periplasm]. Desmethylnoralfentanil Glucuronide (AM6 Glucuronide) diffusion extracellular to periplasm, no gene assigned.
- Desmethylnoralfentanil Glucuronide (AM6 Glucuronide) [periplasm] + H+ [periplasm] => Desmethylnoralfentanil Glucuronide (AM6 Glucuronide) [cytosol] + H+ [cytosol]. Glucuronate transport in via proton symport Desmethylnoralfentanil Glucuronide (AM6 Glucuronide), periplasmatic, no gene assigned.
- Desmethylnoralfentanil (AM6) [cytosol] => Desmethylnoralfentanil (AM6) [periplasm]. beta-glucuronidase reaction product export Desmethylnoralfentanil (AM6), periplasmatic, no gene assigned.
- Desmethylnoralfentanil (AM6) [extracellular space] <=> Desmethylnoralfentanil (AM6) [periplasm]. Desmethylnoralfentanil (AM6) diffusion extracellular to periplasm, no gene assigned.
- Carboxylamiodarone Glucuronide (M19) [extracellular space] <=> Carboxylamiodarone Glucuronide (M19) [periplasm]. Carboxylamiodarone Glucuronide (M19) diffusion extracellular to periplasm, no gene assigned.
- Carboxylamiodarone Glucuronide (M19) [periplasm] + H+ [periplasm] => Carboxylamiodarone Glucuronide (M19) [cytosol] + H+ [cytosol]. Glucuronate transport in via proton symport Carboxylamiodarone Glucuronide (M19), periplasmatic, no gene assigned.
- Carboxylamiodarone (M12) [cytosol] => Carboxylamiodarone (M12) [periplasm]. beta-glucuronidase reaction product export Carboxylamiodarone (M12), periplasmatic, no gene assigned.
- Carboxylamiodarone (M12) [extracellular space] <=> Carboxylamiodarone (M12) [periplasm]. Carboxylamiodarone (M12) diffusion extracellular to periplasm, no gene assigned.
- Amiodarone Glucuronide (M16) [extracellular space] <=> Amiodarone Glucuronide (M16) [periplasm]. Amiodarone Glucuronide (M16) diffusion extracellular to periplasm, no gene assigned.
- Amiodarone Glucuronide (M16) [periplasm] + H+ [periplasm] => Amiodarone Glucuronide (M16) [cytosol] + H+ [cytosol]. Glucuronate transport in via proton symport Amiodarone Glucuronide (M16), periplasmatic, no gene assigned.
- Amiodarone [cytosol] => Amiodarone [periplasm]. beta-glucuronidase reaction product export Amiodarone, periplasmatic, no gene assigned.
- Amiodarone [extracellular space] <=> Amiodarone [periplasm]. Amiodarone diffusion extracellular to periplasm, no gene assigned.
- Amantadine M6 Glucuronide [extracellular space] <=> Amantadine M6 Glucuronide [periplasm]. Amantadine M6 Glucuronide diffusion extracellular to periplasm, no gene assigned.
- Amantadine M6 Glucuronide [periplasm] + H+ [periplasm] => Amantadine M6 Glucuronide [cytosol] + H+ [cytosol]. Glucuronate transport in via proton symport Amantadine M6 Glucuronide, periplasmatic, no gene assigned.
- Oxidation Product Of M3 M6 [cytosol] => Oxidation Product Of M3 M6 [periplasm]. beta-glucuronidase reaction product export Oxidation Product Of M3 M6, periplasmatic, no gene assigned.
- Oxidation Product Of M3 M6 [extracellular space] <=> Oxidation Product Of M3 M6 [periplasm]. Oxidation Product Of M3 M6 diffusion extracellular to periplasm, no gene assigned.
- 4-Aminobenzoylglycine Glucuronide [extracellular space] <=> 4-Aminobenzoylglycine Glucuronide [periplasm]. 4-Aminobenzoylglycine Glucuronide diffusion extracellular to periplasm, no gene assigned.
- 4-Aminobenzoylglycine Glucuronide [periplasm] + H+ [periplasm] => 4-Aminobenzoylglycine Glucuronide [cytosol] + H+ [cytosol]. Glucuronate transport in via proton symport 4-Aminobenzoylglycine Glucuronide, periplasmatic, no gene assigned.
- 4-Aminobenzoylglycine [cytosol] => 4-Aminobenzoylglycine [periplasm]. beta-glucuronidase reaction product export 4-Aminobenzoylglycine, periplasmatic, no gene assigned.
- 4-Aminobenzoylglycine [extracellular space] <=> 4-Aminobenzoylglycine [periplasm]. 4-Aminobenzoylglycine diffusion extracellular to periplasm, no gene assigned.
- L-arabinose [extracellular space] <=> L-arabinose [periplasm]. L-arabinose diffusion extracellular to periplasm, no gene assigned.
- L-arabinose [periplasm] + ATP [cytosol] + H2O [cytosol] => ADP [cytosol] + L-arabinose [cytosol] + H+ [cytosol] + phosphate [cytosol]. L-arabinose transport via ABC system, periplasmatic (EC 3.6.3.17), no gene assigned.
- Arbutin [extracellular space] <=> Arbutin [periplasm]. Arbutin diffusion extracellular to periplasm, no gene assigned.
- Arbutin [periplasm] + Phosphoenolpyruvate [cytosol] => Arbutin 6-phosphate [cytosol] + Pyruvate [cytosol]. arbutin transport via PEP:Pyr PTS, periplasmatic, no gene assigned.
- L-arginine [extracellular space] <=> L-arginine [periplasm]. L-arginine diffusion extracellular to periplasm, no gene assigned.
- L-arginine [periplasm] + Ornithine [cytosol] <=> L-arginine [cytosol] + Ornithine [periplasm]. Y+Lat2 Utilized Transport, periplasmatic, no gene assigned.
- Ornithine [extracellular space] <=> Ornithine [periplasm]. Ornithine diffusion extracellular to periplasm, no gene assigned.
- Ornithine [cytosol] + Putrescine [periplasm] <=> Ornithine [periplasm] + Putrescine [cytosol]. putrescine/ornithine antiporter, periplasmatic, no gene assigned.
- Putrescine [cytosol] => Putrescine [periplasm]. putrescine excretion (cytosol to extracellular), periplasmatic, no gene assigned.
- ATP [cytosol] + H2O [cytosol] + Putrescine [periplasm] => ADP [cytosol] + H+ [cytosol] + phosphate [cytosol] + Putrescine [cytosol]. Putrescine-ABC transport, periplasmatic (EC 3.6.3.31), no gene assigned.
- H+ [periplasm] + Putrescine [periplasm] => H+ [cytosol] + Putrescine [cytosol]. putrescine transport in via proton symport, periplasmatic, no gene assigned.
- Putrescine [extracellular space] <=> Putrescine [periplasm]. Putrescine diffusion extracellular to periplasm, no gene assigned.
- L-asparagine [extracellular space] <=> L-asparagine [periplasm]. L-asparagine diffusion extracellular to periplasm, no gene assigned.
- L-asparagine [periplasm] + H+ [periplasm] <=> L-asparagine [cytosol] + H+ [cytosol]. L-asparagine reversible transport via proton symport, periplasmatic, no gene assigned.
- L-aspartate [extracellular space] <=> L-aspartate [periplasm]. L-aspartate diffusion extracellular to periplasm, no gene assigned.
- L-aspartate [periplasm] + ATP [cytosol] + H2O [cytosol] => ADP [cytosol] + L-aspartate [cytosol] + H+ [cytosol] + phosphate [cytosol]. L-aspartate transport via ABC system, periplasmatic (EC 3.6.3.21), no gene assigned.
- L-aspartate [periplasm] + 2 H+ [periplasm] => L-aspartate [cytosol] + 2 H+ [cytosol]. Aspartate transport via proton symport (2 H) irreversible, periplasmatic, no gene assigned.
- L-aspartate [periplasm] + 3 H+ [periplasm] => L-aspartate [cytosol] + 3 H+ [cytosol]. L-asparate transport via proton symport (3 H), periplasmatic, no gene assigned.
- atorvastatin-acid [cytosol] => atorvastatin-acid [periplasm]. beta-glucuronidase reaction product export atorvastatin-acid, periplasmatic, no gene assigned.
- atorvastatin-acid [extracellular space] <=> atorvastatin-acid [periplasm]. atorvastatin-acid diffusion extracellular to periplasm, no gene assigned.
- atorvastatin-acyl-glucuronide / G2 [extracellular space] <=> atorvastatin-acyl-glucuronide / G2 [periplasm]. atorvastatin-acyl-glucuronide / G2 diffusion extracellular to periplasm, no gene assigned.
- atorvastatin-acyl-glucuronide / G2 [periplasm] + H+ [periplasm] => atorvastatin-acyl-glucuronide / G2 [cytosol] + H+ [cytosol]. Glucuronate transport in via proton symport atorvastatin-acyl-glucuronide / G2, periplasmatic, no gene assigned.
- atorvastatin-ether-glucuronide -G1 [extracellular space] <=> atorvastatin-ether-glucuronide -G1 [periplasm]. atorvastatin-ether-glucuronide -G1 diffusion extracellular to periplasm, no gene assigned.
- atorvastatin-ether-glucuronide -G1 [periplasm] + H+ [periplasm] => atorvastatin-ether-glucuronide -G1 [cytosol] + H+ [cytosol]. Glucuronate transport in via proton symport atorvastatin-ether-glucuronide -G1, periplasmatic, no gene assigned.
- atorvastatin-lactone-ether-glucuronide / G3 [extracellular space] <=> atorvastatin-lactone-ether-glucuronide / G3 [periplasm]. atorvastatin-lactone-ether-glucuronide / G3 diffusion extracellular to periplasm, no gene assigned.
- atorvastatin-lactone-ether-glucuronide / G3 [periplasm] + H+ [periplasm] => atorvastatin-lactone-ether-glucuronide / G3 [cytosol] + H+ [cytosol]. Glucuronate transport in via proton symport atorvastatin-lactone-ether-glucuronide / G3, periplasmatic, no gene assigned.
- atorvastatin-lactone [cytosol] => atorvastatin-lactone [periplasm]. beta-glucuronidase reaction product export atorvastatin-lactone, periplasmatic, no gene assigned.
- atorvastatin-lactone [extracellular space] <=> atorvastatin-lactone [periplasm]. atorvastatin-lactone diffusion extracellular to periplasm, no gene assigned.
- Bis-(P-Hydroxy-Phenyl)-Pyridyl-2-Methane Glucuronide [extracellular space] <=> Bis-(P-Hydroxy-Phenyl)-Pyridyl-2-Methane Glucuronide [periplasm]. Bis-(P-Hydroxy-Phenyl)-Pyridyl-2-Methane Glucuronide diffusion extracellular to periplasm, no gene assigned.
- Bis-(P-Hydroxy-Phenyl)-Pyridyl-2-Methane Glucuronide [periplasm] + H+ [periplasm] => Bis-(P-Hydroxy-Phenyl)-Pyridyl-2-Methane Glucuronide [cytosol] + H+ [cytosol]. Glucuronate transport in via proton symport Bis-(P-Hydroxy-Phenyl)-Pyridyl-2-Methane Glucuronide, periplasmatic, no gene assigned.
- (Bis-(P-Hydroxyphenyl)-Pyridyl-2-Methane [cytosol] => (Bis-(P-Hydroxyphenyl)-Pyridyl-2-Methane [periplasm]. beta-glucuronidase reaction product export (Bis-(P-Hydroxyphenyl)-Pyridyl-2-Methane, periplasmatic, no gene assigned.
- (Bis-(P-Hydroxyphenyl)-Pyridyl-2-Methane [extracellular space] <=> (Bis-(P-Hydroxyphenyl)-Pyridyl-2-Methane [periplasm]. (Bis-(P-Hydroxyphenyl)-Pyridyl-2-Methane diffusion extracellular to periplasm, no gene assigned.
- BILR 355 [cytosol] => BILR 355 [periplasm]. beta-glucuronidase reaction product export BILR 355, periplasmatic, no gene assigned.
- BILR 355 [extracellular space] <=> BILR 355 [periplasm]. BILR 355 diffusion extracellular to periplasm, no gene assigned.
- BILR M10 [extracellular space] <=> BILR M10 [periplasm]. BILR M10 diffusion extracellular to periplasm, no gene assigned.
- BILR M10 [periplasm] + H+ [periplasm] => BILR M10 [cytosol] + H+ [cytosol]. Glucuronate transport in via proton symport BILR M10, periplasmatic, no gene assigned.
- BILR M12 [extracellular space] <=> BILR M12 [periplasm]. BILR M12 diffusion extracellular to periplasm, no gene assigned.
- BILR M12 [periplasm] + H+ [periplasm] => BILR M12 [cytosol] + H+ [cytosol]. Glucuronate transport in via proton symport BILR M12, periplasmatic, no gene assigned.
- BILR M14 [cytosol] => BILR M14 [periplasm]. beta-glucuronidase reaction product export BILR M14, periplasmatic, no gene assigned.
- BILR M14 [extracellular space] <=> BILR M14 [periplasm]. BILR M14 diffusion extracellular to periplasm, no gene assigned.
- BILR M15 [extracellular space] <=> BILR M15 [periplasm]. BILR M15 diffusion extracellular to periplasm, no gene assigned.
- BILR M15 [periplasm] + H+ [periplasm] => BILR M15 [cytosol] + H+ [cytosol]. Glucuronate transport in via proton symport BILR M15, periplasmatic, no gene assigned.
- BILR M16 [extracellular space] <=> BILR M16 [periplasm]. BILR M16 diffusion extracellular to periplasm, no gene assigned.
- BILR M16 [periplasm] + H+ [periplasm] => BILR M16 [cytosol] + H+ [cytosol]. Glucuronate transport in via proton symport BILR M16, periplasmatic, no gene assigned.
- BILR M7 [cytosol] => BILR M7 [periplasm]. beta-glucuronidase reaction product export BILR M7, periplasmatic, no gene assigned.
- BILR M7 [extracellular space] <=> BILR M7 [periplasm]. BILR M7 diffusion extracellular to periplasm, no gene assigned.
- Bosentan Glucuronide [extracellular space] <=> Bosentan Glucuronide [periplasm]. Bosentan Glucuronide diffusion extracellular to periplasm, no gene assigned.
- Bosentan Glucuronide [periplasm] + H+ [periplasm] => Bosentan Glucuronide [cytosol] + H+ [cytosol]. Glucuronate transport in via proton symport Bosentan Glucuronide, periplasmatic, no gene assigned.
- Bosentan [cytosol] => Bosentan [periplasm]. beta-glucuronidase reaction product export Bosentan, periplasmatic, no gene assigned.
- Bosentan [extracellular space] <=> Bosentan [periplasm]. Bosentan diffusion extracellular to periplasm, no gene assigned.
- Biotin [extracellular space] <=> Biotin [periplasm]. Biotin diffusion extracellular to periplasm, no gene assigned.
- Biotin [periplasm] <=> Biotin [cytosol]. Biotin uptake via permease (reversible), periplasmatic, no gene assigned.
- butanesulfonate [extracellular space] <=> butanesulfonate [periplasm]. butanesulfonate diffusion extracellular to periplasm, no gene assigned.
- ATP [cytosol] + butanesulfonate [periplasm] + H2O [cytosol] => ADP [cytosol] + butanesulfonate [cytosol] + H+ [cytosol] + phosphate [cytosol]. butanesulfonate transport via ABC system, periplasmatic, no gene assigned.
- Butyrate [extracellular space] <=> Butyrate [periplasm]. butyrate diffusion extracellular to periplasm, no gene assigned.
- Butyrate [periplasm] + H+ [periplasm] <=> Butyrate [cytosol] + H+ [cytosol]. Butyrate Transport via Proton Symport, Reversible, periplasmatic, no gene assigned.
- Benzamide [periplasm] + H+ [periplasm] <=> Benzamide [cytosol] + H+ [cytosol]. Benzamide transport via proton symport, periplasm, no gene assigned.
- Benzoic Acid Glucuronide [extracellular space] <=> Benzoic Acid Glucuronide [periplasm]. Benzoic Acid Glucuronide diffusion extracellular to periplasm, no gene assigned.
- Benzoic Acid Glucuronide [periplasm] + H+ [periplasm] => Benzoic Acid Glucuronide [cytosol] + H+ [cytosol]. Glucuronate transport in via proton symport Benzoic Acid Glucuronide, periplasmatic, no gene assigned.
- benzoate [cytosol] => benzoate [periplasm]. beta-glucuronidase reaction product export Benzoate, periplasmatic, no gene assigned.
- benzoate [extracellular space] <=> benzoate [periplasm]. benzoate diffusion extracellular to periplasm, no gene assigned.
- chenodeoxycholate [extracellular space] <=> chenodeoxycholate [periplasm]. chenodeoxycholate diffusion extracellular to periplasm, no gene assigned.
- chenodeoxycholate [periplasm] + H+ [periplasm] <=> chenodeoxycholate [cytosol] + H+ [cytosol]. Bile acid transport, chenodeoxycholate, periplasmatic, no gene assigned.
- calcium(2+) [extracellular space] <=> calcium(2+) [periplasm]. calcium(2+) diffusion extracellular to periplasm (EC 3.6.3.8), no gene assigned.
- calcium(2+) [periplasm] + H+ [cytosol] => calcium(2+) [cytosol] + H+ [periplasm]. Calcium transport via proton antiport, irreversible, periplasmatic, no gene assigned.
- S-carboxy ibuprofen glucuronide [extracellular space] <=> S-carboxy ibuprofen glucuronide [periplasm]. S-carboxy ibuprofen glucuronide diffusion extracellular to periplasm, no gene assigned.
- S-carboxy ibuprofen glucuronide [periplasm] + H+ [periplasm] => S-carboxy ibuprofen glucuronide [cytosol] + H+ [cytosol]. Glucuronate transport in via proton symport (in),S-carboxy ibuprofen glucuronide, periplasmatic, no gene assigned.
- S-carboxy ibuprofen [cytosol] => S-carboxy ibuprofen [periplasm]. beta-glucuronidase reaction product export,S-carboxy ibuprofen, periplasmatic, no gene assigned.
- S-carboxy ibuprofen [extracellular space] <=> S-carboxy ibuprofen [periplasm]. S-carboxy ibuprofen diffusion extracellular to periplasm, no gene assigned.
- Cob(I)alamin [extracellular space] <=> Cob(I)alamin [periplasm]. Cob(I)alamin diffusion extracellular to periplasm, no gene assigned.
- ATP [cytosol] + Cob(I)alamin [periplasm] + H2O [cytosol] => ADP [cytosol] + Cob(I)alamin [cytosol] + H+ [cytosol] + phosphate [cytosol]. Cob(1)alamin transport via ABC system, periplasmatic (EC 3.6.3.33), no gene assigned.
- Cob(I)alamin [cytosol] => Cob(I)alamin [periplasm]. Cobalamin secretion, periplasmatic, no gene assigned.
- Cob(II)alamin [extracellular space] <=> Cob(II)alamin [periplasm]. Cob(II)alamin diffusion extracellular to periplasm, no gene assigned.
- ATP [cytosol] + Cob(II)alamin [periplasm] + H2O [cytosol] => ADP [cytosol] + Cob(II)alamin [cytosol] + H+ [cytosol] + phosphate [cytosol]. Cob(II)alamin transport via ABC system, periplasmatic, no gene assigned.
- Carbamazepine Glucuronide [extracellular space] <=> Carbamazepine Glucuronide [periplasm]. Carbamazepine Glucuronide diffusion extracellular to periplasm, no gene assigned.
- Carbamazepine Glucuronide [periplasm] + H+ [periplasm] => Carbamazepine Glucuronide [cytosol] + H+ [cytosol]. Glucuronate transport in via proton symport Carbamazepine Glucuronide, periplasmatic, no gene assigned.
- Carbamazepine [cytosol] => Carbamazepine [periplasm]. beta-glucuronidase reaction product export Carbamazepine, periplasmatic, no gene assigned.
- Carbamazepine [extracellular space] <=> Carbamazepine [periplasm]. Carbamazepine diffusion extracellular to periplasm, no gene assigned.
- ATP [cytosol] + Cadmium [cytosol] + H2O [cytosol] => ADP [cytosol] + Cadmium [periplasm] + H+ [cytosol] + phosphate [cytosol]. cadmium transport out via ABC system, periplasmatic, no gene assigned.
- Cadmium [extracellular space] <=> Cadmium [periplasm]. Cadmium diffusion extracellular to periplasm, no gene assigned.
- CD6168 Glucuronide [extracellular space] <=> CD6168 Glucuronide [periplasm]. CD6168 Glucuronide diffusion extracellular to periplasm, no gene assigned.
- CD6168 Glucuronide [periplasm] + H+ [periplasm] => CD6168 Glucuronide [cytosol] + H+ [cytosol]. Glucuronate transport in via proton symport CD6168 Glucuronide, periplasmatic, no gene assigned.
- CD6168 [cytosol] => CD6168 [periplasm]. beta-glucuronidase reaction product export CD6168, periplasmatic, no gene assigned.
- CD6168 [extracellular space] <=> CD6168 [periplasm]. CD6168 diffusion extracellular to periplasm, no gene assigned.
- cellobiose [extracellular space] <=> cellobiose [periplasm]. cellobiose diffusion extracellular to periplasm, no gene assigned.
- cellobiose [periplasm] + Phosphoenolpyruvate [cytosol] => 6-Phospho-beta-D-glucosyl-(1,4)-D-glucose [cytosol] + Pyruvate [cytosol]. cellobiose transport via PEPPyr PTS, periplasmatic, no gene assigned.
- L-cysteinylglycine [extracellular space] <=> L-cysteinylglycine [periplasm]. L-cysteinylglycine diffusion extracellular to periplasm, no gene assigned.
- ATP [cytosol] + L-cysteinylglycine [periplasm] + H2O [cytosol] => ADP [cytosol] + L-cysteinylglycine [cytosol] + H+ [cytosol] + phosphate [cytosol]. L-cysteinylglycine transport via ABC system, periplasmatic, no gene assigned.
- Chloramphenicol 3-Glucuronide [extracellular space] <=> Chloramphenicol 3-Glucuronide [periplasm]. Chloramphenicol 3-Glucuronide diffusion extracellular to periplasm, no gene assigned.
- Chloramphenicol 3-Glucuronide [periplasm] + H+ [periplasm] => Chloramphenicol 3-Glucuronide [cytosol] + H+ [cytosol]. Glucuronate transport in via proton symport Chloramphenicol 3-Glucuronide, periplasmatic, no gene assigned.
- Chloramphenicol [cytosol] => Chloramphenicol [periplasm]. beta-glucuronidase reaction product export Chloramphenicol, periplasmatic, no gene assigned.
- Chloramphenicol [extracellular space] <=> Chloramphenicol [periplasm]. Chloramphenicol diffusion extracellular to periplasm, no gene assigned.
- Cholate [extracellular space] <=> Cholate [periplasm]. Cholate diffusion extracellular to periplasm, no gene assigned.
- Cholate [periplasm] + H+ [periplasm] <=> Cholate [cytosol] + H+ [cytosol]. Bile acid transport, cholate, periplasmatic, no gene assigned.
- Choline [extracellular space] <=> Choline [periplasm]. Choline diffusion extracellular to periplasm, no gene assigned.
- Choline [periplasm] + H+ [periplasm] <=> Choline [cytosol] + H+ [cytosol]. choline transport via proton symport, reversible, periplasmatic, no gene assigned.
- Citrate [extracellular space] <=> Citrate [periplasm]. Citrate diffusion extracellular to periplasm, no gene assigned.
- Citrate [periplasm] + Succinate [cytosol] <=> Citrate [cytosol] + Succinate [periplasm]. Citrate transport via succinate antiport, periplasmatic, no gene assigned.
- 2 H+ [periplasm] + Succinate [periplasm] => 2 H+ [cytosol] + Succinate [cytosol]. succinate transport via proton symport (2 H), periplasmatic, no gene assigned.
- Succinate [cytosol] <=> Succinate [periplasm]. Succinate transport via diffusion, periplasmatic, no gene assigned.
- 3 H+ [periplasm] + Succinate [periplasm] => 3 H+ [cytosol] + Succinate [cytosol]. Succintate transport via proton symport (3 H), periplasmatic, no gene assigned.
- Succinate [extracellular space] <=> Succinate [periplasm]. Succinate diffusion extracellular to periplasm, no gene assigned.
- ATP [cytosol] + 2 Citrate [periplasm] + Fe3+ [periplasm] + H2O [cytosol] => ADP [cytosol] + 2 Citrate [cytosol] + Fe3+ [cytosol] + H+ [cytosol] + phosphate [cytosol]. iron (III) dicitrate transport via ABC system, periplasmatic, no gene assigned.
- Carboxycelecoxib Glucuronide [extracellular space] <=> Carboxycelecoxib Glucuronide [periplasm]. Carboxycelecoxib Glucuronide diffusion extracellular to periplasm, no gene assigned.
- Carboxycelecoxib Glucuronide [periplasm] + H+ [periplasm] => Carboxycelecoxib Glucuronide [cytosol] + H+ [cytosol]. Glucuronate transport in via proton symport Carboxycelecoxib Glucuronide, periplasmatic, no gene assigned.
- Carboxycelecoxib [cytosol] => Carboxycelecoxib [periplasm]. beta-glucuronidase reaction product export Carboxycelecoxib, periplasmatic, no gene assigned.
- Carboxycelecoxib [extracellular space] <=> Carboxycelecoxib [periplasm]. Carboxycelecoxib diffusion extracellular to periplasm, no gene assigned.
- Celecoxib Glucuronide [extracellular space] <=> Celecoxib Glucuronide [periplasm]. Celecoxib Glucuronide diffusion extracellular to periplasm, no gene assigned.
- Celecoxib Glucuronide [periplasm] + H+ [periplasm] => Celecoxib Glucuronide [cytosol] + H+ [cytosol]. Glucuronate transport in via proton symport Celecoxib Glucuronide, periplasmatic, no gene assigned.
- Celecoxib [cytosol] => Celecoxib [periplasm]. beta-glucuronidase reaction product export Celecoxib, periplasmatic, no gene assigned.
- Celecoxib [extracellular space] <=> Celecoxib [periplasm]. Celecoxib diffusion extracellular to periplasm, no gene assigned.
- Clopidogrel Carboxylic Acid [cytosol] => Clopidogrel Carboxylic Acid [periplasm]. beta-glucuronidase reaction product export Clopidogrel Carboxylic Acid, periplasmatic, no gene assigned.
- Clopidogrel Carboxylic Acid [extracellular space] <=> Clopidogrel Carboxylic Acid [periplasm]. Clopidogrel Carboxylic Acid diffusion extracellular to periplasm, no gene assigned.
- Clopidogrel Acyl-Beta-D-Glucuronide [extracellular space] <=> Clopidogrel Acyl-Beta-D-Glucuronide [periplasm]. Clopidogrel Acyl-Beta-D-Glucuronide diffusion extracellular to periplasm, no gene assigned.
- Clopidogrel Acyl-Beta-D-Glucuronide [periplasm] + H+ [periplasm] => Clopidogrel Acyl-Beta-D-Glucuronide [cytosol] + H+ [cytosol]. Glucuronate transport in via proton symport Clopidogrel Acyl-Beta-D-Glucuronide, periplasmatic, no gene assigned.
- Chloride [extracellular space] <=> Chloride [periplasm]. Chloride diffusion extracellular to periplasm, no gene assigned.
- Chloride [periplasm] <=> Chloride [cytosol]. Major Facilitator(MFS) TCDB:2.A.1.14.6, periplasmatic, no gene assigned.
- CO2 [extracellular space] <=> CO2 [periplasm]. carbon dioxide diffusion extracellular to periplasm, no gene assigned.
- CO2 [periplasm] <=> CO2 [cytosol]. CO2 Transporter via Diffusion, periplasmatic, no gene assigned.
- Co2+ [extracellular space] <=> Co2+ [periplasm]. Co2+ diffusion extracellular to periplasm, no gene assigned.
- Co2+ [cytosol] <=> Co2+ [periplasm]. cobalt transport in/out via permease (no H+), periplasmatic, no gene assigned.
- L-Carnitine [extracellular space] <=> L-Carnitine [periplasm]. L-Carnitine diffusion extracellular to periplasm, no gene assigned.
- L-Carnitine [periplasm] + gamma-butyrobetaine [cytosol] <=> L-Carnitine [cytosol] + gamma-butyrobetaine [periplasm]. Carnitine/butyrobetaine antiporter, periplasmatic, no gene assigned.
- gamma-butyrobetaine [extracellular space] <=> gamma-butyrobetaine [periplasm]. gamma-butyrobetaine diffusion extracellular to periplasm, no gene assigned.
- cerivastatin-M1 [cytosol] => cerivastatin-M1 [periplasm]. beta-glucuronidase reaction product export cerivastatin-M1, periplasmatic, no gene assigned.
- cerivastatin-M1 [extracellular space] <=> cerivastatin-M1 [periplasm]. cerivastatin-M1 diffusion extracellular to periplasm, no gene assigned.
- cerivastatin-M23 [cytosol] => cerivastatin-M23 [periplasm]. beta-glucuronidase reaction product export cerivastatin-M23, periplasmatic, no gene assigned.
- cerivastatin-M23 [extracellular space] <=> cerivastatin-M23 [periplasm]. cerivastatin-M23 diffusion extracellular to periplasm, no gene assigned.
- cytosine [extracellular space] <=> cytosine [periplasm]. cytosine diffusion extracellular to periplasm, no gene assigned.
- cytosine [periplasm] + H+ [periplasm] => cytosine [cytosol] + H+ [cytosol]. cytosine transport in via proton symport, periplasmatic, no gene assigned.
- crotonobetaine [extracellular space] <=> crotonobetaine [periplasm]. crotonobetaine diffusion extracellular to periplasm, no gene assigned.
- crotonobetaine [cytosol] => crotonobetaine [periplasm]. Crotonobetaine transport, periplasmatic, no gene assigned.
- Cu2+ [extracellular space] <=> Cu2+ [periplasm]. Cu2+ diffusion extracellular to periplasm, no gene assigned.
- ATP [cytosol] + Cu2+ [periplasm] + H2O [cytosol] => ADP [cytosol] + Cu2+ [cytosol] + H+ [cytosol] + phosphate [cytosol]. Copper transport via ABC system, periplasmatic, no gene assigned.
- ATP [cytosol] + Cu2+ [cytosol] + H2O [cytosol] => ADP [cytosol] + Cu2+ [periplasm] + H+ [cytosol] + phosphate [cytosol]. Copper export via ATPase, periplasmatic, no gene assigned.
- cerivastatin-M1-glucuronide [extracellular space] <=> cerivastatin-M1-glucuronide [periplasm]. cerivastatin-M1-glucuronide diffusion extracellular to periplasm, no gene assigned.

Subsystem: Transport, periplasmatic